Fructose and mannose metabolism in Acidobacterium capsulatum ATCC 51196
Subsystem of KBase model GCF_000022565.1, a genome-scale metabolic model of Acidobacterium capsulatum ATCC 51196. It holds 5 reactions and 7 genes.
The model file names no subsystems; reactions are grouped by the subsystem or pathway that their identifiers have in BiGG, VMH, KEGG or MetaCyc, so a group may be only a fragment of its pathway.

reaction | equation | compartment | EC | gene rule | PMID
rxn00640_c0: GDP:D-mannose-1-phosphate guanylyltransferase | GDP + D-Mannose1-phosphate <-> Phosphate + GDP-mannose | cytosol | 2.7.7.22 | ACP_RS04960 | -
rxn00634_c0: D-Glucitol:NAD+ 2-oxidoreductase | NAD + Sorbitol <-> NADH + H+ + D-Fructose | cytosol | 1.1.1.124, 1.1.1.138, 1.1.1.14 | ACP_RS03905 and ACP_RS02840 and ACP_RS03900 | -
rxn01761_c0: L-Rhamnose ketol-isomerase | L-Rhamnose <-> L-Rhamnulose | cytosol | 5.3.1.14 | ACP_RS02690 | -
rxn02161_c0: ATP:L-rhamnulose 1-phosphotransferase | ATP + L-Rhamnulose <-> ADP + H+ + L-Rhamnulose 1-phosphate | cytosol | 2.7.1.5 | ACP_RS02705 | -
rxn01621_c0: L-Rhamnulose-1-phosphate lactaldehyde-lyase | L-Rhamnulose 1-phosphate <-> Glycerone-phosphate + L-Lactaldehyde | cytosol | 4.1.2.19 | ACP_RS02700 | -